ah2.chip9.200301_constrained (YahyaFarooqi/AntiGEM), a genome-scale metabolic model of Bacillus subtilis subsp. subtilis str. 168: subsystems with one or two reactions
The model file names no subsystems; reactions are grouped by the subsystem or pathway that their identifiers have in BiGG, VMH, KEGG or MetaCyc, so a group may be only a fragment of its pathway.

Ubiquinone and other terpenoid-quinone biosynthesis
- 2-Oxoglutarate + H+ + Isochorismate => 2-Succinyl-6-hydroxy-2,4-cyclohexadiene-1-carboxylate + CO2 + Pyruvate in the cytosol. 2 succinyl 6 hydroxy 2 4 cyclohexadiene 1 carboxylate synthase (EC 4.1.1.71, 4.2.99.20, 2.5.1.64, 2.2.1.9, 4.1.3.-), encoded by menD.

Methane metabolism
- Formate + NAD+ => CO2 + NADH in the cytosol. Formate dehydrogenase (EC 1.2.1.2), encoded by (fdhD and yjgC) or (fdhD and yrhE) or (fdhD and yoaE).

Fructose and mannose metabolism
- D-Fructose 1-phosphate => Dihydroxyacetone phosphate + D-Glyceraldehyde in the cytosol. D Fructose 1 phosphate D glyceraldehyde 3 phosphate lyase (EC 4.1.2.13), encoded by fbaA or iolJ.

Pyruvate metabolism
- Acetyl-CoA + Phosphate => Acetyl phosphate + CoA in the cytosol. Phosphotransacetylase (EC 2.3.1.8), encoded by pta.
- Acetyl phosphate + ADP => Acetate + ATP in the cytosol. Acetate kinase (EC 2.7.2.15, 2.7.2.1), encoded by ackA.

Carbohydrate Metabolism
- (S)-2-Acetolactate + H+ => R Acetoin + CO2 in the cytosol. Acetolactate decarboxylase (EC 4.1.1.5), encoded by alsD.

Sulfur metabolism
- Adenosine 5'-phosphosulfate + Reduced thioredoxin => AMP + 2 H+ + Sulfite + Oxidized thioredoxin in the cytosol. Adenosine 5'-phosphosulfate reductase; (EC 1.8.4.10), encoded by cysH.

Alternate Carbon, Butanediol Metabolism
- R Acetoin + CoA + NAD+ => Acetaldehyde + Acetyl-CoA + H+ + NADH in the cytosol. Acetoin dehydrogenase, encoded by (acuA and acuB and acuC) or (acoA and acoB and acoC and acoL).

Coenzymes and prosthetic groups
- 1,4-Dihydroxy-2-naphthoate + All-trans-Heptaprenyl diphosphate + NAD+ => 2 Demethylmenaquinone 7 + CO2 + NADH + Diphosphate in the cytosol. 1 4 dihydroxy 2 naphthoate octaprenyltransferase, encoded by menA.
- 2 Demethylmenaquinone 7 + S-Adenosyl-L-methionine + NADPH => S-Adenosyl-L-homocysteine + Menaquinol 7 + NADP+ in the cytosol. S adenosylmethione2 demthylmenaquinone methyltransferase  menaquinone 7, encoded by menG.

Purine metabolism (De novo)
- 5-amino-1-(5-phospho-D-ribosyl)imidazole + ATP + CO2 + H2O => 5-amino-1-(5-phospho-D-ribosyl)imidazole-4-carboxylate + ADP + 2 H+ + Phosphate in the cytosol. Phosphoribosylaminoimidazole carboxylase  ATP dependent, encoded by purE and purK.

Biomass and maintenance functions
- ATP + H2O => ADP + H+ + Phosphate in the cytosol. ATP maintenance requirement (EC 3.6.1.5, 3.6.3.34, 3.6.3.20, 3.6.3.53, 3.6.3.8, 3.6.3.32, 3.6.4.12, 3.6.3.48, 3.6.3.40, 3.6.3.9, 3.6.3.23, 3.6.3.22, 3.6.3.54, 3.6.3.1, 3.6.1.8, 3.6.3.29, 3.6.3.17, 3.6.3.50, 3.6.3.39, 3.6.3.19, 3.6.3.4, 3.6.3.35, 3.6.3.16, 3.6.4.4, 3.6.3.37, 3.6.4.8, 3.6.3.31, 3.6.3.6, 3.6.4.5, 3.6.3.52, 3.6.3.2, 3.6.3.14, 3.6.3.51, 3.6.3.25, 3.6.3.38, 3.6.3.33, 3.6.3.43, 3.6.4.10, 3.6.4.13, 3.6.3.3, 3.6.3.10, 3.6.3.24, 3.6.3.44, 3.6.3.15, 3.6.3.5, 3.6.1.3, 3.6.1.15, 3.6.4.2, 3.6.4.3, 3.6.3.42, 3.6.3.11, 3.6.3.28, 3.6.3.30, 3.6.4.1, 3.6.4.11, 3.6.3.47, 3.6.4.6, 3.6.3.36, 3.6.3.21, 3.6.3.12, 3.6.3.18, 3.6.3.26, 3.6.3.27, 3.6.3.7, 3.6.4.9, 3.6.4.7, 3.6.3.46, 3.6.3.41, 3.6.3.49), no gene assigned.
- 0.000367 10-Formyltetrahydrofolate + 0.266902 L-Alanine + 0.00467 AMP + 0.193021 L-Arginine + 0.147987 L-Asparagine + 0.148014 L-Aspartate + 105.053 ATP + 0.003205 Calcium + 5e-06 Cardiolipin B subtilis + 0.000251 CDP + 0.001042 CMP + 0.038902 CTP + 0.05699 L-Cysteine + 0.00011 Diglucosyl 1 2 diacylglycerol + 0.022982 DATP + 0.01738 DCTP + 0.017398 DGTP + 0.022899 DTTP + 0.00345 Iron (Fe3+) + 0.00018 GDP + 0.260335 L-Glutamine + 0.260378 L-Glutamate + 0.408288 Glycine + 0.000503 GMP + 0.003624 Glycerol teichoic acid n45 unlinked unsubstituted + 0.002347 Glycerol teichoic acid n45 unlinked D ala substituted + 0.001819 Glycerol teichoic acid n45 unlinked glucose substituted + 0.062667 GTP + 105 H2O + 0.081739 L-Histidine + 0.269905 L-Isoleucine + 0.706312 Potassium + 0.346445 L-Leucine + 7e-06 Lipoteichoic acid n24 linked glucose substituted + 6e-06 Lipoteichoic acid n24 linked N acetyl D glucosamine + 1.8e-05 Lipoteichoic acid n24 linked D alanine substituted + 1.5e-05 Lipoteichoic acid n24 linked unsubstituted + 0.323093 L-Lysine + 2.2e-05 Lysylphophatidylglycerol + 8.6e-05 Monoglucosyl 1 2 diacylglycerol + 0.113326 L-Methionine + 0.101714 Magnesium + 0.000266 Menaquinol 7 + 0.016164 NAD+ + 0.000934 NADP+ + 0.000216 NADPH + 0.101817 Peptidoglycan subunit of Bacillus subtilis + 0.000176 Phosphatidylglycerol B subtils + 0.175939 L-Phenylalanine + 0.000918 Diphosphate + 0.160642 L-Proline + 0.00056 Phosphatidylethanolamine B subtilis + 0.216213 L-Serine + 6.6e-05 Triglucosyl 1 2 diacylglycerol + 0.003112 Minor teichoic acid acetylgalactosamine glucose phosphate n30 + 0.186317 L-Threonine + 0.054336 L-Tryptophan + 0.110824 L-Tyrosine + 0.041501 UTP + 0.306734 L-Valine => 104.997 ADP + 105 H+ + 104.986 Phosphate in the cytosol. B subtilis biomass  demand, no gene assigned.

Glycerolipid metabolism
- D-Glyceraldehyde + H+ + NADPH => Glycerol + NADP+ in the cytosol. Alcohol dehydrogenase  glycerol  NADP (EC 1.1.1.372, 1.1.1.72, 1.1.1.21, 1.1.1.2), encoded by akrN or iolS. Closed in the default model.

Oxidative Phosphorylation
- ADP [cytosol] + 4 H+ [extracellular space] + Phosphate [cytosol] => ATP [cytosol] + H2O [cytosol] + 3 H+ [cytosol]. ATP synthase (four protons for one ATP) (EC 3.6.3.14), encoded by atpI and atpB and atpE and atpF and atpH and atpA and atpG and atpD and atpC.
- H+ + NADPH + Oxidized thioredoxin => NADP+ + Reduced thioredoxin in the cytosol. Thioredoxin reductase (NADPH) (EC 1.8.1.9, 1.6.4.5), encoded by trxB or trxBB or ffoR.

Nucleotide Metabolism
- ATP + Ammonium + UTP => ADP + CTP + 2 H+ + Phosphate in the cytosol. CTP synthase  NH3 (EC 6.3.4.2), encoded by pyrG.
- Ammonium + Thymine => 5-Methylcytosine + H2O + H+ in the cytosol. 5-Methylcytosine aminohydrolase (EC 3.5.4.1), encoded by tadA.

ROS Detoxification
- 2 Hydrogen peroxide => 2 H2O + O2 in the cytosol. Catalase (EC 1.11.1.21, 1.11.1.6), encoded by katA or katE or katX.

Cholesterol metabolism
- Farnesyl diphosphate + Isopentenyl diphosphate => Geranylgeranyl diphosphate + Diphosphate in the cytosol. Farnesyltranstransferase (EC 2.5.1.29), no gene assigned.

Purine metabolism
- ATP + Deoxyguanosine => ADP + DGMP + H+ in the cytosol. Deoxyguanosine kinase (EC 2.7.1.74, 2.7.1.145, 2.7.1.113), encoded by dgk.
- ATP + Deoxyadenosine => ADP + DAMP + H+ in the cytosol. Deoxyadenosine kinase (EC 2.7.1.74, 2.7.1.145, 2.7.1.76), encoded by dck. Closed in the default model.

Terpenoid backbone biosynthesis
- Geranylgeranyl diphosphate + Isopentenyl diphosphate => All trans Pentaprenyl diphosphate + Diphosphate in the cytosol. Geranylgeranyltranstransferase (EC 2.5.1.81), no gene assigned.
- Isopentenyl diphosphate + All trans Pentaprenyl diphosphate => All trans Hexaprenyl diphosphate + Diphosphate in the cytosol. Trans pentaprenyltranstransferase (EC 2.5.1.-), no gene assigned.

Folate biosynthesis
- Dihydroneopterin => 2 Amino 4 hydroxy 6 hydroxymethyl 7 8 dihydropteridine + Glycolaldehyde in the cytosol. Dihydroneopterin aldolase, encoded by folB.

Butanoate metabolism
- CO2 + H2O => H+ + Bicarbonate in the cytosol. HCO3 equilibration reaction (EC 4.2.1.1), no gene assigned.

Teichoic acid biosynthesis
- CTP + Glycerol 3-phosphate + H+ => CDPglycerol + Diphosphate in the cytosol. Glycerol-3-phosphate cytidylyltransferase (EC 2.7.7.39), encoded by tagD.
- All trans Hexaprenyl diphosphate + Isopentenyl diphosphate => All-trans-Heptaprenyl diphosphate + Diphosphate in the cytosol. Trans-hexaprenyltranstransferase (EC 2.5.1.-), encoded by hepS and hepT.

Glycerophospholipid metabolism
- Dihydroxyacetone phosphate + H+ + NADH => Glycerol 3-phosphate + NAD+ in the cytosol. Glycerol 3 phosphate dehydrogenase  NAD (EC 1.1.1.8, 1.1.1.94), encoded by gpsA.

Glutamate metabolism
- ATP + L-Glutamate + Ammonium => ADP + L-Glutamine + H+ + Phosphate in the cytosol. Glutamine synthetase (EC 6.3.1.2), encoded by glnA.
- L-Glutamate + H2O + NAD+ => 2-Oxoglutarate + H+ + NADH + Ammonium in the cytosol. Glutamate dehydrogenase  NAD (EC 1.4.1.3, 1.4.1.2, 1.4.1.4), encoded by gudB or rocG.

Glyoxylate and dicarboxylate metabolism
- Glycolate + O2 => Glyoxylate + Hydrogen peroxide in the cytosol. Glycolate oxidase (EC 1.1.3.15), encoded by glcD. Closed in the default model.
- Glyoxylate + H2O + NAD+ => 2 H+ + NADH + Oxalate in the cytosol. Glyoxylate oxidase, encoded by dhaS or aldY or aldX. Closed in the default model.

Pyrimidine metabolism
- Cytosine + Alpha-D-Ribose 1-phosphate => Cytidine + Phosphate in the cytosol. Pyrimidine-nucleoside phosphorylase (cytosine) (EC 2.4.2.2), encoded by pdp.

Nucleotides
- ATP + H+ + Sulfate => Adenosine 5'-phosphosulfate + Diphosphate in the cytosol. Sulfate adenylyltransferase (EC 2.7.7.4), encoded by sat.

Carbohydrates and related molecules
- FADH2 [cytosol] + 2 H+ [extracellular space] + Menaquinone 7 [cytosol] => FAD [cytosol] + 2 H+ [cytosol] + Menaquinol 7 [cytosol]. Succinate dehydrogenase, encoded by sdhC and sdhA and sdhB.

Phosphate and sulfur
- 4 H+ + 3 NADPH + Sulfite => 3 H2O + Hydrogen sulfide + 3 NADP+ in the cytosol. Sulfite reductase  NADPH2 (EC 1.8.1.2), encoded by cysI or cysJ.

Aminosugars metabolism
- UDP-N-acetyl-D-glucosamine => UDP N acetyl D galactosamine in the cytosol. UDP N acetylglucosamine 4 epimerase (EC 5.1.3.7, 5.1.3.2), encoded by ytcB or galE.